Lipids in an organism or community that the file does not name
Subsystem of P3_C5 (Mvgnu/glyclact), a genome-scale metabolic model of an organism or community that the file does not name. It holds 6 reactions and 7 genes.
The model file names no subsystems; reactions are grouped by the subsystem or pathway that their identifiers have in BiGG, VMH, KEGG or MetaCyc, so a group may be only a fragment of its pathway.

- Acetyl-CoA + Decanoyl CoA <=> 3-Oxododecanoyl-CoA + CoA in the cytosol. Acetyl CoA C acyltransferase  decanoyl CoA (EC 2.3.1.16), no gene assigned.
- Decanoyl CoA + NAD+ <=> Trans-Dec-2-enoyl-CoA + H+ + NADH in the cytosol. Acyl CoA dehydrogenase  decanoyl CoA (EC 1.3.99.3), no gene assigned.
- Acetoacetyl-CoA + H+ + NADH <=> S 3 Hydroxybutyryl CoA + NAD+ in the cytosol. 3 hydroxyacyl CoA dehydrogenase  acetoacetyl CoA (EC 1.1.1.35), encoded by BDJHCADA_01890.
- S 3 Hydroxybutyryl CoA <=> Crotonoyl-CoA + H2O in the cytosol. 3 hydroxyacyl CoA dehydratase  3 hydroxybutanoyl CoA (EC 4.2.1.150, 4.2.1.17, 4.2.1.55), no gene assigned.
- 3-Hydroxy-2-methylpropanoate + NAD+ => H+ + S Methylmalonate semialdehyde + NADH in the cytosol. 3 hydroxyacyl CoA dehydrogenase, no gene assigned.
- Acetyl-CoA + 17 H+ + 6 Malonyl CoA + 12 NADPH => 6 CO2 + 7 CoA + 5 H2O + 12 NADP+ + Tetradecanoate (n-C14:0) in the cytosol. B-ketoacyl synthetase (n-C14:0) (EC 2.3.1.41), encoded by (BDJHCADA_02618 and BDJHCADA_02619 and BDJHCADA_02620 and BDJHCADA_02622) or (BDJHCADA_01727 and BDJHCADA_02619 and BDJHCADA_02620 and BDJHCADA_02622 and BDJHCADA_04726).